One subsystem of Path2Models BMID000000142136, a genome-scale metabolic model of Mycobacterium tuberculosis (strain CCDC5180): 2 reactions and 2 genes.
The model assigns no subsystems; reactions are grouped by the KEGG pathway of their KEGG reaction, so a group may be only a fragment of its pathway. Arrows are two-way because the pipeline did not curate directions.

reaction | equation | compartment | EC | gene rule | PMID
chorismate hydroxymutase | chorismate(2-) <=> isochorismate(2-) | intracellular | 5.4.4.2, 5.4.99.6 | CCDC5180_2929 or CCDC5180_2177 | -
isochorismate pyruvate-lyase (salicylate-forming) | pyruvate + salicylate <=> isochorismate(2-) | intracellular | 4.2.99.21 | CCDC5180_2177 | -

Subsystem: Biosynthesis of siderophore group nonribosomal peptides